Cardiolipin Biosynthesis CL(16:0/22:6(4Z,7Z,10Z,13Z,16Z,19Z)/16:1(9Z)/16:0) (SMP0092922, PW093943)

Organism: Rattus norvegicus
Category: Metabolic

Summary:
Cardiolipin (CL) is an important component of the inner mitochondrial membrane where it constitutes about 20% of the total lipid composition. It is essential for the optimal function of numerous enzymes that are involved in mitochondrial energy metabolism (Wikipedia). Cardiolipin biosynthesis occurs mainly in the mitochondria, but there also exists an alternative synthesis route for CDP-diacylglycerol that takes place in the endoplasmic reticulum. This second route may supplement this pathway. All membrane-localized enzymes are coloured dark green in the image. First, dihydroxyacetone phosphate (or glycerone phosphate) from glycolysis is used by the cytosolic enzyme glycerol-3-phosphate dehydrogenase [NAD(+)] to synthesize sn-glycerol 3-phosphate. Second, the mitochondrial outer membrane enzyme glycerol-3-phosphate acyltransferase esterifies an acyl-group to the sn-1 position of sn-glycerol 3-phosphate to form 1-acyl-sn-glycerol 3-phosphate (lysophosphatidic acid or LPA). Third, the enzyme 1-acyl-sn-glycerol-3-phosphate acyltransferase converts LPA into phosphatidic acid (PA or 1,2-diacyl-sn-glycerol 3-phosphate) by esterifying an acyl-group to the sn-2 position of the glycerol backbone. PA is then transferred to the inner mitochondrial membrane to continue cardiolipin synthesis. Fourth, magnesium-dependent phosphatidate cytidylyltransferase catalyzes the conversion of PA into CDP-diacylglycerol. Fifth, CDP-diacylglycerol--glycerol-3-phosphate 3-phosphatidyltransferase synthesizes phosphatidylglycerophosphate (PGP). Sixth, phosphatidylglycerophosphatase and protein-tyrosine phosphatase dephosphorylates PGP to form phosphatidylglycerol (PG). Last, cardiolipin synthase catalyzes the synthesis of cardiolipin by transferring a phosphatidyl group from a second CDP-diacylglycerol to PG. It requires a divalent metal cation cofactor.

Reactions and transport:
1. NADH + Dihydroxyacetone phosphate + Hydrogen Ion => NAD + Glycerol 3-phosphate; enzyme: Glycerol-3-phosphate dehydrogenase [NAD(+)], cytoplasmic (Gpd1l)
2. Palmityl-CoA + Glycerol 3-phosphate => Coenzyme A + LPA(16:0/0:0); enzyme: Glycerol-3-phosphate acyltransferase 2, mitochondrial (Gpat2)
3. Docosahexaenoyl-CoA + LPA(16:0/0:0) => Coenzyme A + PA(16:0/22:6(4Z,7Z,10Z,13Z,16Z,19Z)); enzyme: 1-acylglycerol-3-phosphate O-acyltransferase 1
4. Transport: PA(16:0/22:6(4Z,7Z,10Z,13Z,16Z,19Z)) [Mitochondrial Outer Membrane] => PA(16:0/22:6(4Z,7Z,10Z,13Z,16Z,19Z)) [Mitochondrial Inner Membrane]
5. Cytidine triphosphate + PA(16:0/22:6(4Z,7Z,10Z,13Z,16Z,19Z)) => CDP-DG(16:0/22:6(4Z,7Z,10Z,13Z,16Z,19Z)) + Pyrophosphate; enzyme: Phosphatidate cytidylyltransferase (Cds2); EC 2.7.7.41
6. CDP-DG(16:0/22:6(4Z,7Z,10Z,13Z,16Z,19Z)) + Glycerol 3-phosphate => Cytidine monophosphate + PGP(16:0/22:6(4Z,7Z,10Z,13Z,16Z,19Z)); enzyme: CDP-diacylglycerol--glycerol-3-phosphate 3-phosphatidyltransferase (Pgs1); EC 2.7.8.5
7. Water + PGP(16:0/22:6(4Z,7Z,10Z,13Z,16Z,19Z)) => PG(16:0/22:6(4Z,7Z,10Z,13Z,16Z,19Z)) + Phosphate; enzyme: Phosphatidylglycerophosphatase and protein-tyrosine phosphatase 1 (Ptpmt1)
8. PG(16:0/22:6(4Z,7Z,10Z,13Z,16Z,19Z)) + CDP-DG(16:1(9Z)/16:0) => CL(16:0/22:6(4Z,7Z,10Z,13Z,16Z,19Z)/16:1(9Z)/16:0) + Cytidine monophosphate; enzyme: Cardiolipin synthase (CMP-forming) (Crls1)

Linked pathways:
Glycolysis via Dihydroxyacetone phosphate

Proteins:
Phosphatidate cytidylyltransferase (Cds2, G3V8W2); Phosphatidylglycerophosphatase and protein-tyrosine phosphatase 1 (Ptpmt1, G3V7B6); CDP-diacylglycerol--glycerol-3-phosphate 3-phosphatidyltransferase (Pgs1, D4A5W8); Cardiolipin synthase (CMP-forming) (Crls1, Q5U2V5); Glycerol-3-phosphate dehydrogenase [NAD(+)] (Gpd1l, D3ZAP9); Glycerol-3-phosphate acyltransferase 2, mitochondrial (Gpat2, D3ZI76); 1-acylglycerol-3-phosphate O-acyltransferase 1

Metabolites:
CDP-DG(16:0/22:6(4Z,7Z,10Z,13Z,16Z,19Z)); CDP-DG(16:1(9Z)/16:0); CL(16:0/22:6(4Z,7Z,10Z,13Z,16Z,19Z)/16:1(9Z)/16:0); Coenzyme A; Cytidine monophosphate; Cytidine triphosphate; Dihydroxyacetone phosphate; Docosahexaenoyl-CoA; Glycerol 3-phosphate; Hydrogen Ion; LPA(16:0/0:0); NAD; NADH; PA(16:0/22:6(4Z,7Z,10Z,13Z,16Z,19Z)); PG(16:0/22:6(4Z,7Z,10Z,13Z,16Z,19Z)); PGP(16:0/22:6(4Z,7Z,10Z,13Z,16Z,19Z)); Palmityl-CoA; Phosphate; Pyrophosphate; Water